One subsystem of AGORA 1.03 Streptococcus parauberis KCTC 11537, a genome-scale metabolic model of Streptococcus parauberis KCTC 11537: 7 reactions and 1 gene.

- ATP + Cobinamide + H+ <-> Adenosyl cobinamide + triphosphate(5-) in the cytosol. Cobinamide adenyltransferase (EC 2.5.1.17), encoded by unknown gene.
- Adenosyl cobinamide + ATP -> Adenosyl cobinamide phosphate + ADP + H+ in the cytosol. Adenosyl cobinamide kinase (EC 2.7.1.156), encoded by unknown gene.
- Adenosyl cobinamide phosphate + GTP + H+ -> Adenosine-GDP-cobinamide + Diphosphate in the cytosol. Adenosyl cobinamide phosphate guanyltransferase (EC 2.7.7.62), encoded by unknown gene.
- Adenosine-GDP-cobinamide + N1-(alpha-D-ribosyl)-5,6-dimethylbenzimidazole -> Adenosylcobalamin + GMP + H+ in the cytosol. Adenosylcobalamin 5-phosphate synthase (EC 2.7.8.26), encoded by unknown gene.
- cobalt-precorrin 8 <-> Cobyrinate in the cytosol. precorrin-8X methylmutase (EC 5.4.99.60), encoded by g.3766.peg.2076.
- H+ + Precorrin 8 -> Hydrogenobyrinate in the cytosol. precorrin-8X methylmutase (EC 5.4.99.61), encoded by g.3766.peg.2076.
- N1-(5-Phospho-alpha-D-ribosyl)-5,6-dimethylbenzimidazole + H2O -> phosphate + N1-(alpha-D-ribosyl)-5,6-dimethylbenzimidazole in the cytosol. alpha-ribazole 5-phosphate phosphatase (EC 3.1.3.73), encoded by unknown gene.

Subsystem: Vitamin B12 metabolism